Aflatoxin biosynthesis in Lactobacillus rhamnosus (strain Lc 705)
Subsystem of Path2Models BMID000000141617, a genome-scale metabolic model of Lactobacillus rhamnosus (strain Lc 705). It holds 1 reaction and 5 genes.
The model assigns no subsystems; reactions are grouped by the KEGG pathway of their KEGG reaction, so a group may be only a fragment of its pathway. Arrows are two-way because the pipeline did not curate directions.

1. Acetyl-CoA:carbon-dioxide ligase (ADP-forming), EC 6.4.1.2
   H(+) + malonyl-CoA(5-) + ADP + phosphate <=> acetyl-CoA(4-) + ATP + bicarbonate  (intracellular)
   Genes: LC705_02104 or LC705_02105 or LC705_02107 or LC705_02108 or LC705_02110
   KEGG R00742